One subsystem of Arnold2014_WT_Cntl_Loopless (HAHerrmann/FluxSamplingCol0Fum2), a genome-scale metabolic model of Arabidopsis thaliana: 7 reactions and 8 genes.

1. A-Glu kinase, EC 2.7.2.8
   Acetylglutamate + Adenosine triphosphate => Adenosine diphosphate + Acetylglutamate 5-phosphate  (chloroplast)
   Genes: 6*(NAGK) Closed in the default model.

2. A-GluP reductase, EC 1.2.1.38
   H+, proton + Acetylglutamate 5-phosphate + Nicotinamide adenine dinucleotide phosphate - reduced => Nicotinamide adenine dinucleotide phosphate + Orthophosphate + Acetylglutamate 5-semialdehyde  (chloroplast)
   Genes: AT2G19940 Closed in the default model.

3. A-Orn transaminase, EC 2.6.1.11
   Glutamate + Acetylglutamate 5-semialdehyde => alpha-Ketoglutarate, 2-Oxoglutarate + Acetylornithine  (chloroplast)
   Genes: WIN1 Closed in the default model.

4. A-Orn:A-Glu acetyltransferase, EC 2.3.1.35
   Glutamate + Acetylornithine => Acetylglutamate + Ornithine  (chloroplast)
   Genes: AT2G37500 Closed in the default model.

5. Orn carbamoyltransferase, EC 2.1.3.3
   H+, proton + Ornithine + Carbamoyl phosphate => Citrulline + Orthophosphate  (chloroplast)
   Genes: OTC Closed in the default model.

6. Arg-SCA synthase, EC 6.3.4.5
   Adenosine triphosphate + Citrulline + Aspartate => Adenosine 5-phosphate + Diphosphate, Pyrophosphate + 3 H+, proton + Argininosuccinate  (chloroplast)
   Genes: AT4G24830

7. Arg-SCA lyase, EC 4.3.2.1
   Argininosuccinate => Fumarate + Arginine  (chloroplast)
   Genes: AT5G10920

Subsystem: arginine synthesis